Bordetella_SEED_model (BioSystemsUM/merlinv4_paper): alpha-Linolenic acid metabolism
Organism: an organism or community that the file does not name
3 reactions and 3 genes.
The model file names no subsystems; reactions are grouped by the subsystem or pathway that their identifiers have in BiGG, VMH, KEGG or MetaCyc, so a group may be only a fragment of its pathway.

- NAD + 3-Hydroxy-OPC8-CoA <=> NADH + H+ + 3-Oxo-OPC8-CoA in the cytosol_0. rxn07680 (EC 1.1.1.211, 1.1.1.35), encoded by BP2038 or BP0669 or BP2770.
- NAD + 3-Hydroxy-OPC4-CoA <=> NADH + H+ + 3-Oxo-OPC4-CoA in the cytosol_0. rxn07688 (EC 1.1.1.211, 1.1.1.35), encoded by BP2038 or BP0669 or BP2770.
- NAD + 3-Hydroxy-OPC6-CoA <=> NADH + H+ + 3-Oxo-OPC6-CoA in the cytosol_0. rxn07684 (EC 1.1.1.211, 1.1.1.35), encoded by BP0669 or BP2038 or BP2770.

Genes: BP2038, BP0669, BP2770